One subsystem of filtered-Reactions.tbl (DriesClose/Validation-PaRMMoSaHN), a genome-scale metabolic model of an organism or community that the file does not name: 15 reactions and 1 gene.

- H2O + AMP → Phosphate + Adenosine in the cytosol. Adenosine 5'-monophosphate phosphohydrolase (EC 3.1.3.5), encoded by EGBHEG_18525.
- H2O + CMP → Phosphate + Cytidine in the cytosol. Cytidine-5'-monophosphate phosphohydrolase (EC 3.1.3.5), encoded by EGBHEG_18525.
- H2O + UMP → Phosphate + Uridine in the cytosol. Uridine 5'-monophosphate phosphohydrolase (EC 3.1.3.5), encoded by EGBHEG_18525.
- H2O + IMP → Phosphate + Inosine in the cytosol. Inosine 5'-monophosphate phosphohydrolase (EC 3.1.3.5), encoded by EGBHEG_18525.
- H2O + GMP → Phosphate + Guanosine in the cytosol. Guanosine 5'-monophosphate phosphohydrolase (EC 3.1.3.5), encoded by EGBHEG_18525.
- H2O + dTMP → Phosphate + Thymidine in the cytosol. Thymidylate 5'-phosphohydrolase (EC 3.1.3.5), encoded by EGBHEG_18525.
- H2O + dCMP → Phosphate + Deoxycytidine in the cytosol. 2'-Deoxycytidine 5'-monophosphate phosphohydrolase (EC 3.1.3.5), encoded by EGBHEG_18525.
- H2O + dGMP → Phosphate + Deoxyguanosine in the cytosol. 2'-Deoxyguanosine 5'-monophosphate phosphohydrolase (EC 3.1.3.5), encoded by EGBHEG_18525.
- H2O + dAMP → Phosphate + Deoxyadenosine in the cytosol. 2'-Deoxyadenosine 5'-monophosphate phosphohydrolase (EC 3.1.3.5), encoded by EGBHEG_18525.
- H2O + dUMP → Phosphate + Deoxyuridine in the cytosol. 2'-Deoxyuridine 5'-monophosphate phosphohydrolase (EC 3.1.3.5), encoded by EGBHEG_18525.
- H2O + Nicotinamide ribonucleotide → Phosphate + N-Ribosylnicotinamide in the cytosol. Nicotinamide ribonucleotide phosphohydrolase (EC 3.1.3.5), encoded by EGBHEG_18525.
- H2O + XMP → Phosphate + Xanthosine in the cytosol. Xanthosine 5'-phosphate phosphohydrolase (EC 3.1.3.5), encoded by EGBHEG_18525.
- H2O + Nicotinate ribonucleotide → Phosphate + Nicotinate D-ribonucleoside in the cytosol. Nicotinate D-ribonucleotide phosphohydrolase (EC 3.1.3.5), encoded by EGBHEG_18525.
- H2O + 5'-Ribonucleotide → Phosphate + H+ + Ribonucleoside in the cytosol. 5'-ribonucleotide phosphohydrolase (EC 3.1.3.5), encoded by EGBHEG_18525.
- H2O + dIMP → Phosphate + Deoxyinosine in the cytosol. 5'-nucleotidase (dIMP) (EC 3.1.3.5), encoded by EGBHEG_18525.

Subsystem: tunicamycin biosynthesis